AGORA2 Sarcina nov ERR1022468: Vitamin B2 metabolism
Organism: Sarcina nov ERR1022468
10 reactions and 8 genes.

1. 3,4-Dihydroxy-2-butanone-4-phosphate synthase, EC 4.1.99.12
   D-ribulose 5-phosphate(2-) -> 3,4-dihydroxy-2-butanone 4-phosphate + Formate + proton  (cytosol)
   Genes: ERR1022468.contigs.RAST.CDS.1648 and ERR1022468.contigs.RAST.CDS.1648
   MetaNetX MNXR26412

2. riboflavin synthase, EC 2.5.1.9
   4-(1-D-Ribitylamino)-5-aminouracil + 3,4-dihydroxy-2-butanone 4-phosphate -> 6,7-Dimethyl-8-(1-D-ribityl)lumazine + 2 Water + hydrogenphosphate  (cytosol)
   Genes: ERR1022468.contigs.RAST.CDS.1647
   MetaNetX MNXR82301

3. riboflavin synthase, EC 2.5.1.9
   2 6,7-Dimethyl-8-(1-D-ribityl)lumazine -> 4-(1-D-Ribitylamino)-5-aminouracil + Riboflavin  (cytosol)
   Genes: ERR1022468.contigs.RAST.CDS.1649
   MetaNetX MNXR84099

4. Riboflavin Kinase, EC 2.7.1.26
   ATP + Riboflavin -> ADP + FMN + proton  (cytosol)
   Genes: ERR1022468.contigs.RAST.CDS.1955 and ERR1022468.contigs.RAST.CDS.1955
   KEGG R00549; MetaNetX MNXR103429

5. FMN Adenylyltransferase, EC 2.7.7.2
   ATP + FMN + proton -> Flavin adenine dinucleotide oxidized + Diphosphate  (cytosol)
   Genes: ERR1022468.contigs.RAST.CDS.1955 and ERR1022468.contigs.RAST.CDS.1955
   Rhea 17240; KEGG R00161; MetaNetX MNXR95501

6. GTP cyclohydrolase II, EC 3.5.4.25
   GTP + 3 Water -> 2,5-Diamino-6-hydroxy-4-(5-phosphoribosylamino)-pyrimidine + Formate + 2 proton + Diphosphate  (cytosol)
   Genes: ERR1022468.contigs.RAST.CDS.1648
   MetaNetX MNXR2835

7. diaminohydroxyphosphoribosylaminopyrimidine deaminase, EC 3.5.4.26
   2,5-Diamino-6-hydroxy-4-(5-phosphoribosylamino)-pyrimidine + Water + proton -> 5-Amino-6-(5-phosphoribosylamino)uracil + Ammonium  (cytosol)
   Genes: ERR1022468.contigs.RAST.CDS.1650 and ERR1022468.contigs.RAST.CDS.1650
   MetaNetX MNXR82287

8. 5-amino-6-(5-phosphoribosylamino)uracil reductase, EC 1.1.1.193
   5-Amino-6-(5-phosphoribosylamino)uracil + proton + Nicotinamide adenine dinucleotide phosphate - reduced -> 5-Amino-6-(5-phosphoribitylamino)uracil + Nicotinamide adenine dinucleotide phosphate  (cytosol)
   Genes: ERR1022468.contigs.RAST.CDS.1650
   MetaNetX MNXR745

9. GTP diphosphokinase, EC 2.7.6.5
   ATP + GTP -> AMP + Guanosine 3-diphosphate 5-triphosphate + proton  (cytosol)
   Genes: ERR1022468.contigs.RAST.CDS.203 or ERR1022468.contigs.RAST.CDS.1285
   MetaNetX MNXR69192

10. 5-Nucleotidase (dTMP), EC 3.1.3.35, 3.1.3.5, 3.1.3.89
   Water + NMN -> hydrogenphosphate + N-Ribosylnicotinamide  (cytosol)
   Genes: ERR1022468.contigs.RAST.CDS.1888
   MetaNetX MNXR15016